A KEGG organism pathway
Organism: Larimichthys crocea (large yellow croaker) (Eukaryotes > Animals > Fishes > other Teleostei) (part 4 of 14)
Genes are placed on KEGG's reference pathway by orthology. The organism may not use every step.

[Reaction sequence 30]
(6) dTDP <=> dTTP. ATP + dTDP <=> ADP + dTTP (R02093, EC 2.7.4.6). Catalysed by nucleoside-diphosphate kinase: nme6, nme2a, nme3, nme4, nme7, 104937772; adenylate/nucleoside-diphosphate kinase: ak9.

[Reaction sequence 31]
(1) UDP-N-acetyl-alpha-D-glucosamine <=> N-Acetyl-D-mannosamine. UDP-N-acetyl-alpha-D-glucosamine + H2O <=> N-Acetyl-D-mannosamine + UDP (R00414, EC 3.2.1.183). Catalysed by bifunctional UDP-N-acetylglucosamine 2-epimerase / N-acetylmannosamine kinase: gne (109138649).
(2) N-Acetyl-D-mannosamine <=> N-Acetyl-D-mannosamine 6-phosphate. ATP + N-Acetyl-D-mannosamine <=> ADP + N-Acetyl-D-mannosamine 6-phosphate (R02705, EC 2.7.1.60). Catalysed by bifunctional UDP-N-acetylglucosamine 2-epimerase / N-acetylmannosamine kinase: gne.
(3) N-Acetyl-D-mannosamine 6-phosphate <=> N-Acetylneuraminate 9-phosphate. N-Acetylneuraminate 9-phosphate + Orthophosphate <=> N-Acetyl-D-mannosamine 6-phosphate + Phosphoenolpyruvate + H2O (R04435, EC 2.5.1.56, 2.5.1.57). Catalysed by sialic acid synthase: nansa (104922341).
(4) N-Acetylneuraminate 9-phosphate <=> N-Acetylneuraminate. N-Acetylneuraminate 9-phosphate + H2O <=> N-Acetylneuraminate + Orthophosphate (R01805, EC 3.1.3.29). Catalysed by N-acylneuraminate-9-phosphatase: nanp (104921917).
(5) N-Acetylneuraminate <=> CMP-N-acetylneuraminate. CTP + N-Acetylneuraminate <=> Diphosphate + CMP-N-acetylneuraminate (R01117, EC 2.7.7.43). Catalysed by N-acylneuraminate/3-deoxy-D-glycero-D-galacto-nononate cytidylyltransferase: cmasa (104933596).
(6) CMP-N-acetylneuraminate <=> CMP-N-glycoloylneuraminate. CMP-N-acetylneuraminate + 2 Ferrocytochrome b5 + Oxygen + 2 H+ <=> CMP-N-glycoloylneuraminate + 2 Ferricytochrome b5 + H2O (R01115, EC 1.14.18.2). Catalysed by CMP-N-acetylneuraminate monooxygenase: cmah (109138214).

[Reaction sequence 32]
(1) Pregnenolone <=> 17alpha-Hydroxypregnenolone. Reaction R03783 (cyp17a1, cyp17a2), as in step 1 of reaction sequence 26.
(2) 17alpha-Hydroxypregnenolone <=> Dehydroepiandrosterone. Reaction R08517 (cyp17a1, cyp17a2), as in step 2 of reaction sequence 26.
(3) Dehydroepiandrosterone <=> Androstenedione. Reaction R01837 (hsd3b1), as in step 3 of reaction sequence 26.
(4) Androstenedione <=> Testosterone. Testosterone + NAD+ <=> Androstenedione + NADH + H+ (R01836, EC 1.1.1.239). Catalysed by 17beta-estradiol 17-dehydrogenase / 3alpha(17beta)-hydroxysteroid dehydrogenase (NAD+): hsd17b2 (104938964); 17beta-estradiol 17-dehydrogenase / 3alpha(17beta)-hydroxysteroid dehydrogenase (NAD+) / 3-oxoacyl-[acyl-carrier protein] reductase alpha subunit: hsd17b8 (104933390). Alternatively: Testosterone + NADP+ <=> Androstenedione + NADPH + H+ (R01838, EC 1.1.1.64). Catalysed by testosterone 17beta-dehydrogenase (NADP+): hsd17b3 (104920662).
(5) Testosterone <=> Dihydrotestosterone. Dihydrotestosterone + NADP+ <=> Testosterone + NADPH + H+ (R02497, EC 1.3.1.22). Catalysed by 3-oxo-5-alpha-steroid 4-dehydrogenase 1: srd5a1 (104922765); 3-oxo-5-alpha-steroid 4-dehydrogenase 2: srd5a2b (104918211), 104939523; 3-oxo-5-alpha-steroid 4-dehydrogenase 3 / polyprenol reductase: srd5a3 (104919092).

[Reaction sequence 33]
(1) Progesterone <=> 17alpha-Hydroxyprogesterone. Progesterone + [Reduced NADPH---hemoprotein reductase] + Oxygen <=> 17alpha-Hydroxyprogesterone + [Oxidized NADPH---hemoprotein reductase] + H2O (R02211, EC 1.14.14.19). Catalysed by steroid 17alpha-monooxygenase / 17alpha-hydroxyprogesterone deacetylase: cyp17a1, cyp17a2.
(2) 17alpha-Hydroxyprogesterone <=> 11-Deoxycortisol. 17alpha-Hydroxyprogesterone + [Reduced NADPH---hemoprotein reductase] + Oxygen <=> 11-Deoxycortisol + [Oxidized NADPH---hemoprotein reductase] + H2O (R03326, EC 1.14.14.16). Catalysed by steroid 21-monooxygenase: cyp21a2 (104922752).
(3) 11-Deoxycortisol <=> Cortisol. 11-Deoxycortisol + 2 Reduced ferredoxin + Oxygen + 2 H+ <=> Cortisol + 2 Oxidized ferredoxin + H2O (R02843, EC 1.14.15.4). Catalysed by steroid 11beta-monooxygenase: cyp11c1 (104920541).
(4) Cortisol <=> Cortisone. Cortisol + NAD+ <=> Cortisone + NADH + H+ (R02834, EC 1.1.1.-). Catalysed by corticosteroid 11-beta-dehydrogenase isozyme 2: hsd11b2 (104939420). Alternatively: Cortisol + NADP+ <=> Cortisone + NADPH + H+ (R02836, EC 1.1.1.146). Catalysed by corticosteroid 11-beta-dehydrogenase isozyme 1: hsd11b1la (104920644).

[Reaction sequence 34]
(1) Ammonia <=> Carbamoyl phosphate. 2 ATP + Ammonia + CO2 + H2O <=> 2 ADP + Orthophosphate + Carbamoyl phosphate (R00149, EC 6.3.4.16). Catalysed by carbamoyl-phosphate synthase (ammonia): cps1 (104929821).
(2) Carbamoyl phosphate + L-Ornithine <=> L-Citrulline. Carbamoyl phosphate + L-Ornithine <=> Orthophosphate + L-Citrulline (R01398, EC 2.1.3.3). Catalysed by ornithine carbamoyltransferase: otc (104930898).
(3) L-Citrulline + L-Aspartate <=> N-(L-Arginino)succinate. ATP + L-Citrulline + L-Aspartate <=> AMP + Diphosphate + N-(L-Arginino)succinate (R01954, EC 6.3.4.5). Catalysed by argininosuccinate synthase: ass1 (104925454).
(4) N-(L-Arginino)succinate <=> L-Arginine + Fumarate. N-(L-Arginino)succinate <=> Fumarate + L-Arginine (R01086, EC 4.3.2.1). Catalysed by argininosuccinate lyase: asl (104934405).
(5) L-Arginine <=> L-Ornithine + Urea. L-Arginine + H2O <=> L-Ornithine + Urea (R00551, EC 3.5.3.1). Catalysed by arginase: arg1 (104938905), arg2 (104940036).

[Reaction sequence 35]
(1) IMP <=> Xanthosine 5'-phosphate. IMP + NAD+ + H2O <=> Xanthosine 5'-phosphate + NADH + H+ (R01130, EC 1.1.1.205). Catalysed by IMP dehydrogenase: impdh1a (104918126), impdh2 (104918349), 104918784.
(2) Xanthosine 5'-phosphate <=> GMP. ATP + Xanthosine 5'-phosphate + Ammonia <=> AMP + Diphosphate + GMP (R01230, EC 6.3.5.2). Catalysed by GMP synthase (glutamine-hydrolysing): gmps (104924106). Alternatively: ATP + Xanthosine 5'-phosphate + L-Glutamine + H2O <=> AMP + Diphosphate + GMP + L-Glutamate (R01231, EC 6.3.5.2). Catalysed by GMP synthase (glutamine-hydrolysing): gmps.
(3) GMP <=> GDP. ATP + GMP <=> ADP + GDP (R00332, EC 2.7.4.8). Catalysed by guanylate kinase: guk1a (104917684), guk1b (104920242).
(4) GDP <=> GTP. ATP + GDP <=> ADP + GTP (R00330, EC 2.7.4.6). Catalysed by nucleoside-diphosphate kinase: nme6, nme2a, nme3, nme4, nme7, 104937772; adenylate/nucleoside-diphosphate kinase: ak9.

[Reaction sequence 36]
(1) UMP <=> UDP. ATP + UMP <=> ADP + UDP (R00158, EC 2.7.4.14). Catalysed by UMP-CMP kinase: cmpk1 (109138539).
(2) UDP <=> UTP. ATP + UDP <=> ADP + UTP (R00156, EC 2.7.4.6). Catalysed by nucleoside-diphosphate kinase: nme6, nme2a, nme3, nme4, nme7, 104937772; adenylate/nucleoside-diphosphate kinase: ak9.
(3) UTP <=> CTP. ATP + UTP + Ammonia <=> ADP + Orthophosphate + CTP (R00571, EC 6.3.4.2). Catalysed by CTP synthase: 104919591, ctps1a (104924887). Alternatively: ATP + UTP + L-Glutamine + H2O <=> ADP + Orthophosphate + CTP + L-Glutamate (R00573, EC 6.3.4.2). Catalysed by CTP synthase: 104919591, ctps1a.
(4) CTP <=> CDP. ATP + CDP <=> ADP + CTP (R00570, EC 2.7.4.6). Catalysed by nucleoside-diphosphate kinase: nme6, nme2a, nme3, nme4, nme7, 104937772; adenylate/nucleoside-diphosphate kinase: ak9.

[Reaction sequence 37]
(1) Tetrahydrofolate <=> 5,10-Methylenetetrahydrofolate. 5,10-Methylenetetrahydrofolate + Glycine + H2O <=> Tetrahydrofolate + L-Serine (R00945, EC 2.1.2.1). Catalysed by glycine hydroxymethyltransferase: shmt2 (104919978), 104926427, shmt1 (104932070).
(2) 5,10-Methylenetetrahydrofolate <=> 5,10-Methenyltetrahydrofolate. 5,10-Methylenetetrahydrofolate + NADP+ <=> 5,10-Methenyltetrahydrofolate + NADPH (R01220, EC 1.5.1.5). Catalysed by methylenetetrahydrofolate dehydrogenase (NADP+) / methenyltetrahydrofolate cyclohydrolase / formyltetrahydrofolate synthetase: mthfd1b (104924805). Alternatively: 5,10-Methylenetetrahydrofolate + NAD+ <=> 5,10-Methenyltetrahydrofolate + NADH (R01218, EC 1.5.1.15). Catalysed by methylenetetrahydrofolate dehydrogenase(NAD+) / 5,10-methenyltetrahydrofolate cyclohydrolase: mthfd2 (104920303), mthfd2l (104923005).
(3) 5,10-Methenyltetrahydrofolate <=> 10-Formyltetrahydrofolate. 5,10-Methenyltetrahydrofolate + H2O <=> 10-Formyltetrahydrofolate + H+ (R01655, EC 3.5.4.9). Catalysed by methylenetetrahydrofolate dehydrogenase (NADP+) / methenyltetrahydrofolate cyclohydrolase / formyltetrahydrofolate synthetase: mthfd1b; methylenetetrahydrofolate dehydrogenase(NAD+) / 5,10-methenyltetrahydrofolate cyclohydrolase: mthfd2, mthfd2l.
(4) 10-Formyltetrahydrofolate <=> Tetrahydrofolate. Tetrahydrofolate + Formate + ATP <=> ADP + Orthophosphate + 10-Formyltetrahydrofolate (R00943, EC 6.3.4.3). Catalysed by methylenetetrahydrofolate dehydrogenase (NADP+) / methenyltetrahydrofolate cyclohydrolase / formyltetrahydrofolate synthetase: mthfd1b; monofunctional C1-tetrahydrofolate synthase, mitochondrial: mthfd1l (104928886).

[Reaction sequence 38]
(1) L-Tyrosine <=> 3,4-Dihydroxy-L-phenylalanine. L-Tyrosine + Oxygen <=> 3,4-Dihydroxy-L-phenylalanine + H2O (R00731, EC 1.14.18.1). Catalysed by tyrosinase: tyr (104920119). Alternatively: Tetrahydrobiopterin + L-Tyrosine + Oxygen <=> 3,4-Dihydroxy-L-phenylalanine + Dihydrobiopterin + H2O (R01815, EC 1.14.16.2). Catalysed by tyrosine 3-monooxygenase: th (104920475), th2 (104926293).
(2) 3,4-Dihydroxy-L-phenylalanine <=> Dopamine. 3,4-Dihydroxy-L-phenylalanine <=> Dopamine + CO2 (R02080, EC 4.1.1.28). Catalysed by aromatic-L-amino-acid/L-tryptophan decarboxylase: ddc (104939491).
(3) Dopamine <=> L-Noradrenaline. Dopamine + 2 Ascorbate + Oxygen <=> L-Noradrenaline + 2 Monodehydroascorbate + H2O (R02535, EC 1.14.17.1). Catalysed by dopamine beta-monooxygenase: dbh (104923914).
(4) L-Noradrenaline <=> L-Adrenaline. S-Adenosyl-L-methionine + L-Noradrenaline <=> S-Adenosyl-L-homocysteine + L-Adrenaline (R02533, EC 2.1.1.28). Catalysed by phenylethanolamine N-methyltransferase: 104922126, 104933416.

[Reaction sequence 39]
(1) Pantothenate <=> D-4'-Phosphopantothenate. ATP + Pantothenate <=> ADP + D-4'-Phosphopantothenate (R03018, EC 2.7.1.33). Catalysed by type II pantothenate kinase: 104925575, pank2 (104938117).
(2) D-4'-Phosphopantothenate <=> (R)-4'-Phosphopantothenoyl-L-cysteine. ATP + D-4'-Phosphopantothenate + L-Cysteine <=> AMP + Diphosphate + (R)-4'-Phosphopantothenoyl-L-cysteine (R04230, EC 6.3.2.51). Catalysed by phosphopantothenate---cysteine ligase (ATP): ppcs (104919367).
(3) (R)-4'-Phosphopantothenoyl-L-cysteine <=> Pantetheine 4'-phosphate. (R)-4'-Phosphopantothenoyl-L-cysteine <=> Pantetheine 4'-phosphate + CO2 (R03269, EC 4.1.1.36). Catalysed by phosphopantothenoylcysteine decarboxylase: ppcdc (104924335).
(4) Pantetheine 4'-phosphate <=> Dephospho-CoA. ATP + Pantetheine 4'-phosphate <=> Diphosphate + Dephospho-CoA (R03035, EC 2.7.7.3). Catalysed by phosphopantetheine adenylyltransferase / dephospho-CoA kinase: coasy (104932149).
(5) Dephospho-CoA <=> CoA. ATP + Dephospho-CoA <=> ADP + CoA (R00130, EC 2.7.1.24). Catalysed by dephospho-CoA kinase: dcakd (104931872); phosphopantetheine adenylyltransferase / dephospho-CoA kinase: coasy.

[Reaction sequence 40]
(1) Palmitoyl-CoA <=> 3-Dehydrosphinganine. Palmitoyl-CoA + L-Serine <=> 3-Dehydrosphinganine + CoA + CO2 (R01281, EC 2.3.1.50). Catalysed by serine palmitoyltransferase: sptlc3 (104918218), 104926954, 104929594, sptlc1 (104937435).
(2) 3-Dehydrosphinganine <=> Sphinganine. Sphinganine + NADP+ <=> 3-Dehydrosphinganine + NADPH + H+ (R02978, EC 1.1.1.102). Catalysed by 3-dehydrosphinganine reductase: kdsr (104918294).
(3) Sphinganine <=> Dihydroceramide. Acyl-CoA + Sphinganine <=> CoA + Dihydroceramide (R06517, EC 2.3.1.291, 2.3.1.297, 2.3.1.298, 2.3.1.299). Catalysed by sphingoid base N-stearoyltransferase: cers1 (104918072); sphingoid base N-palmitoyltransferase: cers6 (104924188), cers5 (104928376), 104935436; very-long-chain ceramide synthase: 104920255, cers2b (104920545), 104920977, cers2a (104929077); very-long-chain ceramide synthase / ultra-long-chain ceramide synthase: cers3a (104929719), cers3b (104935212).
(4) Dihydroceramide <=> N-Acylsphingosine. Dihydroceramide + 2 Ferrocytochrome b5 + Oxygen + 2 H+ <=> N-Acylsphingosine + 2 Ferricytochrome b5 + 2 H2O (R06519, EC 1.14.19.17). Catalysed by sphingolipid 4-desaturase/C4-monooxygenase: degs2 (104921571), degs1 (104938997).
(5) N-Acylsphingosine <=> Sphingosine. N-Acylsphingosine + H2O <=> Fatty acid + Sphingosine (R01494, EC 3.5.1.23). Catalysed by alkaline ceramidase: acer1 (104921822), acer2 (104930183); acid ceramidase: asah1b (104936951); neutral ceramidase: asah2 (104936727).

[Reaction sequence 41]
(1) (Glc)3 (GlcNAc)2 (Man)9 (Asn)1 <=> (Glc)2 (GlcNAc)2 (Man)9 (Asn)1. H2O + G00009 <=> beta-D-Glucose + G00171 (R05979, EC 3.2.1.106). Catalysed by mannosyl-oligosaccharide glucosidase: mogs (104926976).
(2) (Glc)2 (GlcNAc)2 (Man)9 (Asn)1 <=> (Glc)1 (GlcNAc)2 (Man)9 (Asn)1. H2O + G00171 <=> D-Glucose + G00010 (R05980, EC 3.2.1.207). Catalysed by mannosyl-oligosaccharide alpha-1,3-glucosidase: ganabb (104934089).
(3) (Glc)1 (GlcNAc)2 (Man)9 (Asn)1 <=> (GlcNAc)2 (Man)9 (Asn)1. H2O + G00010 <=> D-Glucose + G00011 (R05981, EC 3.2.1.207). Catalysed by mannosyl-oligosaccharide alpha-1,3-glucosidase: ganabb.
(4) (GlcNAc)2 (Man)9 (Asn)1 <=> (GlcNAc)2 (Man)8 (Asn)1. H2O + G00011 <=> D-Mannose + G10694 (R06722, EC 3.2.1.209). Catalysed by endoplasmic reticulum Man9GlcNAc2 1,2-alpha-mannosidase: man1b1b (104923806), man1b1a (104930877).
(5) (GlcNAc)2 (Man)8 (Asn)1 <=> (GlcNAc)2 (Man)5 (Asn)1. G10694 + 3 H2O <=> G00012 + 3 D-Mannose (R12479, EC 3.2.1.113). Catalysed by mannosyl-oligosaccharide alpha-1,2-mannosidase: man1a2 (104921495), man1c1 (104924713), man1a1 (104933631).

[Reaction sequence 42 (genes listed for only part of it)]
(1) Keratan sulfate <=> (Gal)2 (GlcNAc)2 (S)3. Reaction R07805. No gene is listed for this step.
(2) (Gal)2 (GlcNAc)2 (S)3 <=> (Gal)2 (GlcNAc)2 (S)2. G01945 + H2O <=> G01977 + Sulfate (R07806, EC 3.1.6.4). Catalysed by N-acetylgalactosamine-6-sulfatase: 104922746.
(3) (Gal)2 (GlcNAc)2 (S)2 <=> (Gal)1 (GlcNAc)2 (S)2. G01977 + H2O <=> G13073 + D-Galactose (R07807, EC 3.2.1.23). Catalysed by beta-galactosidase: glb1 (104926989).
(4) (Gal)1 (GlcNAc)2 (S)2 <=> (Gal)1 (GlcNAc)2 (S)1. G13073 + H2O <=> G13074 + Sulfate (R07808, EC 3.1.6.14). Catalysed by N-acetylglucosamine-6-sulfatase: gnsb, gnsa.
(5) (Gal)1 (GlcNAc)2 (S)1 <=> (Gal)1 (GlcNAc)1 (S)1. G13074 + H2O <=> G01391 + N-Acetyl-D-glucosamine (R07809, EC 3.2.1.52). Catalysed by hexosaminidase: hexa (104924344), hexb (104939348).
- Alternative to steps 4-5: (Gal)1 (GlcNAc)2 (S)2 <=> (Gal)1 (GlcNAc)1 (S)1. G13073 + H2O <=> G01391 + N-Acetyl-D-glucosamine 6-sulfate (R07810, EC 3.2.1.52). Catalysed by hexosaminidase: hexa, hexb.

[Reaction sequence 43]
(1) GMP <=> Guanosine. GMP + H2O <=> Guanosine + Orthophosphate (R01227, EC 3.1.3.5). Catalysed by 5'-nucleotidase: nt5c2b, nt5c2l1, 104924658, nt5c1aa, nt5m, nt5c1bb, 104935125, nt5c2a; 5'-nucleotidase: 104922149, nt5e.
(2) Guanosine <=> Guanine. Guanosine + Orthophosphate <=> Guanine + alpha-D-Ribose 1-phosphate (R02147, EC 2.4.2.1). Catalysed by purine-nucleoside phosphorylase: pnp4a, pnp6, pnp5a, pnp5b, pnp4b.
(3) Guanine <=> Xanthine. Guanine + H2O <=> Xanthine + Ammonia (R01676, EC 3.5.4.3). Catalysed by guanine deaminase: gda (104931141).
(4) Xanthine <=> Urate. Reaction R02103 (xdh), as in step 7 of reaction sequence 15. Alternatively: Reaction R02107 (xdh), as in step 7 of reaction sequence 15.

[Reaction sequence 44]
(1) L-Tyrosine <=> 3-Iodo-L-tyrosine. Hydroiodic acid + 3-Iodo-L-tyrosine <=> Iodine + L-Tyrosine (R03539, EC 1.11.1.8). Catalysed by thyroid peroxidase: epx (104928854), tpo (104934649).
(2) 3-Iodo-L-tyrosine <=> 3,5-Diiodo-L-tyrosine. Hydroiodic acid + 3,5-Diiodo-L-tyrosine <=> 3-Iodo-L-tyrosine + Iodine (R03973, EC 1.11.1.8). Catalysed by thyroid peroxidase: epx, tpo.
(3) 3,5-Diiodo-L-tyrosine <=> Triiodothyronine. 3-Iodo-L-tyrosine + 3,5-Diiodo-L-tyrosine + Hydrogen peroxide <=> Triiodothyronine + Dehydroalanine + 2 H2O (R03953, EC 1.11.1.8). Catalysed by thyroid peroxidase: epx, tpo.
(4) From the product of step 2: 3,5-Diiodo-L-tyrosine <=> Thyroxine. 2 3,5-Diiodo-L-tyrosine + Hydrogen peroxide <=> Thyroxine + Dehydroalanine + 2 H2O (R03208, EC 1.11.1.8). Catalysed by thyroid peroxidase: epx, tpo.

[Reaction sequence 45]
(1) L-Methionine <=> S-Adenosyl-L-methionine. Reaction R00177 (mat2b, mat2ab, mat2aa, mat1a, 104937335, mat2al), as in step 1 of reaction sequence 11.
(2) S-Adenosyl-L-methionine <=> S-Adenosyl-L-homocysteine. S-Adenosyl-L-methionine + DNA cytosine <=> S-Adenosyl-L-homocysteine + 5-Methylcytosine in DNA (R04858, EC 2.1.1.37). Catalysed by DNA (cytosine-5)-methyltransferase 1: dnmt1 (104918672); DNA (cytosine-5)-methyltransferase 3: 104926135, dnmt3ab (104929991).
(3) S-Adenosyl-L-homocysteine <=> L-Homocysteine. S-Adenosyl-L-homocysteine + H2O <=> Adenosine + L-Homocysteine (R00192, EC 3.13.2.1). Catalysed by adenosylhomocysteinase: ahcyl1 (104926763), ahcyl2b (104933623), ahcy (104933700), 104939260, 104940442.
(4) L-Serine + L-Homocysteine <=> L-Cystathionine. L-Serine + L-Homocysteine <=> L-Cystathionine + H2O (R01290, EC 4.2.1.22). Catalysed by cystathionine beta-synthase: cbsb (104932355), 104937627.

[Reaction sequence 46]
(1) IMP <=> N6-(1,2-Dicarboxyethyl)-AMP. GTP + IMP + L-Aspartate <=> GDP + Orthophosphate + N6-(1,2-Dicarboxyethyl)-AMP (R01135, EC 6.3.4.4). Catalysed by adenylosuccinate synthase: adss1 (104924788), adss2l (104926320), adss2 (104931191).
(2) N6-(1,2-Dicarboxyethyl)-AMP <=> AMP. N6-(1,2-Dicarboxyethyl)-AMP <=> Fumarate + AMP (R01083, EC 4.3.2.2). Catalysed by adenylosuccinate lyase: adsl.
(3) AMP => ADP. ATP + AMP <=> 2 ADP (R00127, EC 2.7.4.3). Catalysed by adenylate kinase: ak1 (104924181), ak5 (104927474), ak7b (104928262), ak4 (104929467), ak2 (104930819), 104931735, 109139470; adenylate kinase: ak6 (104937433); adenylate/nucleoside-diphosphate kinase: ak9. Alternatively: Nucleoside triphosphate + AMP <=> NDP + ADP (R00333, EC 2.7.4.10). Catalysed by nucleoside-triphosphate--adenylate kinase: ak3 (104936365).
(4) ADP <=> ATP. ATP + NDP <=> ADP + Nucleoside triphosphate (R00331, EC 2.7.4.6). Catalysed by nucleoside-diphosphate kinase: nme6, nme2a, nme3, nme4, nme7, 104937772; adenylate/nucleoside-diphosphate kinase: ak9.

[Reaction sequence 47]
(1) 1-Phosphatidyl-D-myo-inositol <=> 1-Phosphatidyl-1D-myo-inositol 4-phosphate. ATP + 1-Phosphatidyl-D-myo-inositol <=> ADP + 1-Phosphatidyl-1D-myo-inositol 4-phosphate (R03361, EC 2.7.1.67). Catalysed by phosphatidylinositol 4-kinase A: pi4kab (104921671), pi4kaa (104934931); phosphatidylinositol 4-kinase type 2: pi4k2a (104927839), pi4k2b (104932197); phosphatidylinositol 4-kinase B: 104937087, pi4kb (104939031).
(2) 1-Phosphatidyl-1D-myo-inositol 4-phosphate <=> 1-Phosphatidyl-D-myo-inositol 4,5-bisphosphate. ATP + 1-Phosphatidyl-1D-myo-inositol 4-phosphate <=> ADP + 1-Phosphatidyl-D-myo-inositol 4,5-bisphosphate (R03469, EC 2.7.1.68). Catalysed by 1-phosphatidylinositol-4-phosphate 5-kinase: pip5k1ba (104922895), 104927553, pip5k1bb (104929257), pip5k1ca (104930517), pip5k1ab (109136687), 109142829; phosphatidylinositol-4-phosphate 5-kinase-like protein 1: 104926064, pip5kl1 (104934381).
(3) 1-Phosphatidyl-D-myo-inositol 4,5-bisphosphate <=> D-myo-Inositol 1,4,5-trisphosphate. 1-Phosphatidyl-D-myo-inositol 4,5-bisphosphate + H2O <=> D-myo-Inositol 1,4,5-trisphosphate + 1,2-Diacyl-sn-glycerol (R03435, EC 3.1.4.11). Catalysed by phosphatidylinositol phospholipase C, gamma-1: plcg1 (104925092), 104927718; phosphatidylinositol phospholipase C, delta: plcd3a (104926417), 104927956, plcd4a (104930729), plcd3b (104935185), plcd4b (104936009), plcd1a (109140514); phosphatidylinositol phospholipase C, beta: plcb4b (104919801), plcb1l (104920858), plcb2 (104924817), plcb3 (104928901), plcb1 (104935685); phosphatidylinositol phospholipase C, gamma-2: plcg2 (104932460); phosphatidylinositol phospholipase C, epsilon: plce1 (104932513); phosphatidylinositol phospholipase C, zeta: plcz1 (104940619); phosphatidylinositol phospholipase C, eta: plch2b (104930967), plch2a (104931767), plch1 (104933846).
(4) D-myo-Inositol 1,4,5-trisphosphate <=> 1D-myo-Inositol 1,3,4,5-tetrakisphosphate. ATP + D-myo-Inositol 1,4,5-trisphosphate <=> ADP + 1D-myo-Inositol 1,3,4,5-tetrakisphosphate (R03433, EC 2.7.1.127). Catalysed by 1D-myo-inositol-triphosphate 3-kinase: itpkca (104919753), itpka (104922127), 104925534, itpkb (104927388), itpkcb (104931336).

[Reaction sequence 48]
(1) [Protein]-L-serine <=> (Xyl)1 (Ser)1. UDP-D-xylose + [Protein]-L-serine <=> UDP + G00154 (R05925, EC 2.4.2.26). Catalysed by protein xylosyltransferase: 104923371, xylt1 (104927359), xylt2 (104929516).
(2) (Xyl)1 (Ser)1 <=> (Gal)1 (Xyl)1 (Ser)1. UDP-D-galactose + G00154 <=> UDP + G00155 (R05926, EC 2.4.1.133). Catalysed by xylosylprotein 4-beta-galactosyltransferase: b4galt7 (104934784).
(3) (Gal)1 (Xyl)1 (Ser)1 <=> (Gal)2 (Xyl)1 (Ser)1. UDP-D-galactose + G00155 <=> UDP + G00156 (R05927, EC 2.4.1.134). Catalysed by galactosylxylosylprotein 3-beta-galactosyltransferase: b3galt6 (104939272).
(4) (Gal)2 (Xyl)1 (Ser)1 <=> (Gal)2 (GlcA)1 (Xyl)1 (Ser)1. UDP-D-glucuronate + G00156 <=> UDP + G00157 (R05928, EC 2.4.1.135). Catalysed by galactosylgalactosylxylosylprotein 3-beta-glucuronosyltransferase 3: b3gat3 (104918106).

[Reaction sequence 49]
(1) L-Tryptophan <=> 5-Hydroxy-L-tryptophan. Tetrahydrobiopterin + L-Tryptophan + Oxygen <=> 5-Hydroxy-L-tryptophan + Dihydrobiopterin + H2O (R01814, EC 1.14.16.4). Catalysed by tryptophan 5-monooxygenase: 104921438, tph1a (104932027), 104938290.
(2) 5-Hydroxy-L-tryptophan <=> Serotonin. 5-Hydroxy-L-tryptophan <=> Serotonin + CO2 (R02701, EC 4.1.1.28). Catalysed by aromatic-L-amino-acid/L-tryptophan decarboxylase: ddc.
(3) Serotonin <=> N-Acetylserotonin. Acetyl-CoA + Serotonin <=> CoA + N-Acetylserotonin (R02911, EC 2.3.1.87). Catalysed by arylalkylamine N-acetyltransferase: aanat2 (104918698), aanat1 (104932979), 104938975.
(4) N-Acetylserotonin <=> Melatonin. S-Adenosyl-L-methionine + N-Acetylserotonin <=> S-Adenosyl-L-homocysteine + Melatonin (R03130, EC 2.1.1.4). Catalysed by acetylserotonin O-methyltransferase: asmt (104923845), asmt2 (104937665).

[Reaction sequence 50]
(1) Glycine + Lipoylprotein <=> [Protein]-S8-aminomethyldihydrolipoyllysine + CO2 (R03425, EC 1.4.4.2). Catalysed by glycine cleavage system P protein (glycine dehydrogenase): gldc (104918984).
(2) [Protein]-S8-aminomethyldihydrolipoyllysine + Tetrahydrofolate <=> Dihydrolipoylprotein + 5,10-Methylenetetrahydrofolate + Ammonia (R04125, EC 2.1.2.10). Catalysed by glycine cleavage system T protein (aminomethyltransferase): amt (104928017).
(3) Dihydrolipoylprotein <=> Lipoylprotein. Dihydrolipoylprotein + NAD+ <=> Lipoylprotein + NADH + H+ (R03815, EC 1.8.1.4). Catalysed by dihydrolipoyl dehydrogenase: dld.
(4) From the substrate of step 2: Glycine + Tetrahydrofolate <=> Ammonia + 5,10-Methylenetetrahydrofolate. Glycine + Tetrahydrofolate + NAD+ <=> 5,10-Methylenetetrahydrofolate + Ammonia + CO2 + NADH + H+ (R01221, EC 1.4.1.27). Catalysed by glycine cleavage system P protein (glycine dehydrogenase): gldc; dihydrolipoyl dehydrogenase: dld; glycine cleavage system T protein (aminomethyltransferase): amt; glycine cleavage system H protein: 104918147, gcshb (104930090).

[Reaction sequence 51]
(1) D-Galactose <=> alpha-D-Galactose (R10619, EC 5.1.3.3). Catalysed by aldose 1-epimerase: galm (104936403).
(2) alpha-D-Galactose <=> alpha-D-Galactose 1-phosphate. ATP + alpha-D-Galactose <=> ADP + alpha-D-Galactose 1-phosphate (R01092, EC 2.7.1.6). Catalysed by galactokinase: galk1 (104929289).
(3) alpha-D-Galactose 1-phosphate + UDP-glucose <=> UDP-alpha-D-galactose + D-Glucose 1-phosphate. UDP-glucose + alpha-D-Galactose 1-phosphate <=> D-Glucose 1-phosphate + UDP-alpha-D-galactose (R00955, EC 2.7.7.12). Catalysed by UDPglucose--hexose-1-phosphate uridylyltransferase: galt (104928034).
(4) UDP-alpha-D-galactose <=> UDP-glucose. UDP-glucose <=> UDP-alpha-D-galactose (R00291, EC 5.1.3.2). Catalysed by UDP-glucose 4-epimerase: gale (104919303).

[Reaction sequence 52]
(1) N-Acylsphingosine <=> Galactosylceramide. UDP-alpha-D-galactose + N-Acylsphingosine <=> UDP + Galactosylceramide (R01500, EC 2.4.1.47). Catalysed by ceramide galactosyltransferase: ugt8 (104929353).
(2) Galactosylceramide <=> Sulfatide. 3'-Phosphoadenylyl sulfate + Galactosylceramide <=> Adenosine 3',5'-bisphosphate + Sulfatide (R04017, EC 2.8.2.11). Catalysed by galactosylceramide sulfotransferase: gal3st1b (104924600), gal3st1a (109137284).
(3) New starting compound: 1-Alkyl-2-acylglycerol <=> Galactosyl-1-alkyl-2-acylglycerol. 1-Alkyl-2-acylglycerol + UDP-alpha-D-galactose <=> Galactosyl-1-alkyl-2-acylglycerol + UDP (R10804, EC 2.4.1.47). Catalysed by ceramide galactosyltransferase: ugt8.
(4) Galactosyl-1-alkyl-2-acylglycerol <=> Seminolipid. 3'-Phosphoadenylyl sulfate + Galactosyl-1-alkyl-2-acylglycerol <=> Adenosine 3',5'-bisphosphate + Seminolipid (R10805, EC 2.8.2.11). Catalysed by galactosylceramide sulfotransferase: gal3st1b, gal3st1a.

[Reaction sequence 53 (genes listed for only part of it)]
(1) Dermatan sulfate <=> (GalNAc)2 (GlcA)1 (LIdoA)1 (S)3. Reaction R07820. No gene is listed for this step.
(2) (GalNAc)2 (GlcA)1 (LIdoA)1 (S)3 <=> (GalNAc)2 (GlcA)1 (LIdoA)1 (S)2. G13041 + H2O <=> G13042 + Sulfate (R07821, EC 3.1.6.13). Catalysed by iduronate 2-sulfatase: ids.
(3) (GalNAc)2 (GlcA)1 (LIdoA)1 (S)2 <=> (GalNAc)2 (GlcA)1 (S)2. G13042 + H2O <=> G12336 + L-Iduronic acid (R07822, EC 3.2.1.76). Catalysed by L-iduronidase: idua.
(4) (GalNAc)2 (GlcA)1 (S)2 <=> (GalNAc)2 (GlcA)1 (S)1. G12336 + H2O <=> G13043 + Sulfate (R07823, EC 3.1.6.12). Catalysed by arylsulfatase B: arsb (104926623).
(5) (GalNAc)2 (GlcA)1 (S)1 <=> DWA-2. G13043 + H2O <=> DWA-2 + N-Acetylgalactosamine (R07824, EC 3.2.1.35). Catalysed by hyaluronoglucosaminidase: si:dkey-72l14.3 (104918358), hyal2b (104925136), hyal6 (104927980), 104927981, hyal4 (104927992), 104927993, hyal3 (104928018), hyal1 (104930947), hyal2a (104930948), 104932594.

[Reaction sequence 54]
(1) Acetyl-CoA <=> Malonyl-CoA. ATP + Acetyl-CoA + HCO3- <=> ADP + Orthophosphate + Malonyl-CoA (R00742, EC 6.4.1.2). Catalysed by acetyl-CoA carboxylase / biotin carboxylase 2: acacb (104921250); acetyl-CoA carboxylase / biotin carboxylase 1: acaca (104934446).
(2) Malonyl-CoA <=> Malonyl-[acyl-carrier protein]. Malonyl-CoA + Acyl-carrier protein <=> CoA + Malonyl-[acyl-carrier protein] (R01626, EC 2.3.1.39, 2.3.1.85). Catalysed by [acyl-carrier-protein] S-malonyltransferase: mcat (109142238); fatty acid synthase, animal type: fasn.
(3) From the substrate of step 1: Acetyl-CoA <=> Acetyl-[acyl-carrier protein]. Acetyl-CoA + Acyl-carrier protein <=> CoA + Acetyl-[acyl-carrier protein] (R01624, EC 2.3.1.85). Catalysed by fatty acid synthase, animal type: fasn.
(4) Acetyl-[acyl-carrier protein] + Malonyl-[acyl-carrier protein] <=> Acetoacetyl-[acp]. Reaction R04355 (fasn, oxsm), as in step 1 of reaction sequence 1.

[Reaction sequence 55]
(1) sn-Glycerol 3-phosphate <=> 1-Acyl-sn-glycerol 3-phosphate. sn-Glycerol 3-phosphate + Acyl-CoA <=> 1-Acyl-sn-glycerol 3-phosphate + CoA (R00851, EC 2.3.1.15). Catalysed by glycerol-3-phosphate O-acyltransferase 1/2: gpat2 (104921635), gpam (104936714); glycerol-3-phosphate O-acyltransferase 3/4: agpat9l (104922972), gpat4 (104923107), gpat4 (104935319), 104936059.
(2) 1-Acyl-sn-glycerol 3-phosphate <=> Phosphatidate. Phosphatidate + CoA <=> 1-Acyl-sn-glycerol 3-phosphate + Acyl-CoA (R02241, EC 2.3.1.51). Catalysed by lysophosphatidate acyltransferase: agpat2 (104928171); lysocardiolipin and lysophospholipid acyltransferase: lclat1 (104936454); lysophospholipid acyltransferase 1/2: mboat1 (104920191), mboat2a (104922174), mboat2b (104933191); lysophosphatidic acid acyltransferase / lysophosphatidylinositol acyltransferase: agpat3 (104927009), agpat4 (104940034); lysophosphatidiate acyltransferase: agpat5 (104939659).
(3) Phosphatidate <=> 1,2-Diacyl-sn-glycerol. Phosphatidate + H2O <=> 1,2-Diacyl-sn-glycerol + Orthophosphate (R02239, EC 3.1.3.4). Catalysed by phospholipid phosphatase: plpp2b (104918479), ppap2d (104918584), plpp3 (104919124), plpp1a (104920100), 104920829, 104925404, 104932767, plpp2a (109137983); phosphatidate phosphatase LPIN: lpin1a (104921770), lpin2 (104925299), lpin1b (104925645), lpin2 (104926156), zgc:123305 (104936292).

Name of this pathway: Metabolic pathways - Larimichthys crocea (large yellow croaker)
KEGG pathway lco01100
